A KEGG organism pathway
Organism: Arthrobacter sp. Helios (Prokaryotes > Bacteria > Actinomycetota > Arthrobacter)
The steps and any description are KEGG's general ones. This genome's genes are matched to them by orthology.
Only part of this genome's gene assignments is listed here.

[Reaction sequence 1 (genes listed for only part of it)]
Step 1: 5-(2-Hydroxyethyl)-4-methylthiazole => 4-Methyl-5-(2-phosphooxyethyl)thiazole. ATP + 5-(2-Hydroxyethyl)-4-methylthiazole <=> ADP + 4-Methyl-5-(2-phosphooxyethyl)thiazole (R04448, EC 2.7.1.50). Catalysed by hydroxyethylthiazole kinase: thiM (ArtHe_17360).
Step 2: New starting compound: 4-Amino-5-hydroxymethyl-2-methylpyrimidine => 4-Amino-2-methyl-5-(phosphooxymethyl)pyrimidine. Reaction R03471.
Step 3: 4-Amino-2-methyl-5-(phosphooxymethyl)pyrimidine => 4-Amino-5-hydroxymethyl-2-methylpyrimidine diphosphate. Reaction R04509.
Step 4: 4-Amino-5-hydroxymethyl-2-methylpyrimidine diphosphate + 4-Methyl-5-(2-phosphooxyethyl)thiazole => Thiamin monophosphate. 4-Amino-5-hydroxymethyl-2-methylpyrimidine diphosphate + 4-Methyl-5-(2-phosphooxyethyl)thiazole <=> Diphosphate + Thiamin monophosphate (R03223, EC 2.5.1.3). Catalysed by thiamine-phosphate pyrophosphorylase: thiE (ArtHe_17355).

[Further reactions]
  4-Amino-5-hydroxymethyl-2-methylpyrimidine diphosphate + 2-(2-Carboxy-4-methylthiazol-5-yl)ethyl phosphate => Thiamin monophosphate. 4-Amino-5-hydroxymethyl-2-methylpyrimidine diphosphate + 2-(2-Carboxy-4-methylthiazol-5-yl)ethyl phosphate <=> Thiamin monophosphate + Diphosphate + CO2 (R10712, EC 2.5.1.3). Catalysed by thiamine-phosphate pyrophosphorylase: thiE.
  Thiamin monophosphate => Thiamine. Thiamin monophosphate + H2O <=> Thiamine + Orthophosphate (R02135, EC 3.1.3.100). Catalysed by ribosome biogenesis GTPase / thiamine phosphate phosphatase: rsgA (ArtHe_09160).
  Thiamin diphosphate => Thiamin monophosphate. Thiamin diphosphate + H2O <=> Thiamin monophosphate + Orthophosphate (R00615, EC 3.6.1.-). Catalysed by ribosome biogenesis GTPase / thiamine phosphate phosphatase: rsgA.
  D-Glyceraldehyde 3-phosphate + Pyruvate => 1-Deoxy-D-xylulose 5-phosphate. Pyruvate + D-Glyceraldehyde 3-phosphate <=> 1-Deoxy-D-xylulose 5-phosphate + CO2 (R05636, EC 2.2.1.7). Catalysed by 1-deoxy-D-xylulose-5-phosphate synthase: dxs (ArtHe_04760).

The pathway described above: Thiamine metabolism - Arthrobacter sp. Helios
KEGG pathway artl00730
Class: Metabolism > Metabolism of cofactors and vitamins

[Modules complete in this genome]
  Thiamine salvage pathway, HMP/HET => TMP (M00899)
